Gut microbiome atlas model msp_0337: Phenylalanine metabolism
Organism: [Eubacterium] sp. 38 16 & CAG:146 (metagenomic species pangenome msp_0337)
6 reactions.
The model file names no subsystems; reactions are grouped by the subsystem or pathway that their identifiers have in BiGG, VMH, KEGG or MetaCyc, so a group may be only a fragment of its pathway.

1. acetaldehyde:NAD+ oxidoreductase (CoA-acetylating), EC 1.2.1.10
   NAD + CoA + Acetaldehyde → NADH + Acetyl-CoA + H+  (cytosol)

2. L-Phenylalanine:2-oxoglutarate aminotransferase, EC 2.6.1.1, 2.6.1.1, 2.6.1.9, 2.6.1.5, 2.6.1.57, 2.6.1.58, 2.6.1.9
   2-Oxoglutarate + L-Phenylalanine ⇌ L-Glutamate + Phenylpyruvate  (cytosol)

3. S-Adenosyl-L-methionine:caffeoyl-CoA 3-O-methyltransferase, EC 2.1.1.104
   S-Adenosyl-L-methionine + Caffeoyl-CoA → S-Adenosyl-homocysteine + H+ + Feruloyl-CoA  (cytosol)

4. Phenylpropanoate:NAD+ delta2-oxidoreductase, EC 1.3.1.31
   NADH + H+ + (E)-Cinnamate → NAD + Phenylpropanoate  (cytosol)

5. Phenylacetate:CoA ligase, EC 6.2.1.30
   ATP + CoA + PACT → PPi + AMP + Phenylacetyl-CoA  (cytosol)

6. (S)-3-hydroxyacyl-CoA:NAD+ oxidoreductase, EC 1.1.1.35
   NADH + H+ + 3-Oxoadipyl-CoA → NAD + (3S)-3-Hydroxyadipyl-CoA  (cytosol)